Nucleotide metabolism - Acinetobacter baumannii AB5075-UW
KEGG pathway aban01232
Organism: Acinetobacter baumannii AB5075-UW (Prokaryotes > Bacteria > other Gammaproteobacteria > Acinetobacter)
Projected from a reference pathway through KEGG orthologs, so not all of it need apply to this organism.
Class: Pathway map

Deoxyribonucleotide biosynthesis, ADP/GDP/CDP/UDP => dATP/dGTP/dCTP/dUTP (module M00053, complete in this genome):
Step 1: ADP => dADP. dADP + Thioredoxin disulfide + H2O <=> Thioredoxin + ADP (R02017, EC 1.17.4.1). Catalysed by ribonucleoside-diphosphate reductase alpha chain: nrdA (ABUW_3183); ribonucleoside-diphosphate reductase beta chain: nrdB (ABUW_3185).
Step 2: dADP <=> dATP. ATP + dADP <=> ADP + dATP (R01137, EC 2.7.4.6). Catalysed by nucleoside-diphosphate kinase: ndk (ABUW_3381).
Step 3: New starting compound: GDP => dGDP. dGDP + Thioredoxin disulfide + H2O <=> GDP + Thioredoxin (R02019, EC 1.17.4.1). Catalysed by ribonucleoside-diphosphate reductase alpha chain: nrdA; ribonucleoside-diphosphate reductase beta chain: nrdB.
Step 4: dGDP <=> dGTP. ATP + dGDP <=> ADP + dGTP (R01857, EC 2.7.4.6). Catalysed by nucleoside-diphosphate kinase: ndk.
Step 5: New starting compound: CDP => dCDP. dCDP + Thioredoxin disulfide + H2O <=> Thioredoxin + CDP (R02024, EC 1.17.4.1). Catalysed by ribonucleoside-diphosphate reductase alpha chain: nrdA; ribonucleoside-diphosphate reductase beta chain: nrdB.
Step 6: dCDP <=> dCTP. ATP + dCDP <=> ADP + dCTP (R02326, EC 2.7.4.6). Catalysed by nucleoside-diphosphate kinase: ndk.
Step 7: New starting compound: UDP <=> dUDP. dUDP + Thioredoxin disulfide + H2O <=> Thioredoxin + UDP (R02018, EC 1.17.4.1). Catalysed by ribonucleoside-diphosphate reductase alpha chain: nrdA; ribonucleoside-diphosphate reductase beta chain: nrdB.
Step 8: dUDP <=> dUTP. ATP + dUDP <=> ADP + dUTP (R02331, EC 2.7.4.6). Catalysed by nucleoside-diphosphate kinase: ndk.

Pyrimidine deoxyribonucleotide biosynthesis, UDP => dTTP (module M00938, complete in this genome):
Step 1: UDP <=> dUDP. Reaction R02018 (nrdA, nrdB), as in step 7 of module M00053.
Step 2: dUDP <=> dUTP. Reaction R02331 (ndk), as in step 8 of module M00053.
Step 3: dUTP => dUMP. dUTP + H2O <=> dUMP + Diphosphate (R02100, EC 3.6.1.23). Catalysed by dUTP diphosphatase: dut (ABUW_3042).
Step 4: dUMP => dTMP. dUMP + 5,10-Methylenetetrahydrofolate <=> Dihydrofolate + dTMP (R02101, EC 2.1.1.45). Catalysed by thymidylate synthase: thyA (ABUW_3420).
Step 5: dTMP => dTDP. ATP + dTMP <=> ADP + dTDP (R02094, EC 2.7.4.9). Catalysed by dTMP kinase: tmk (ABUW_1024).
Step 6: dTDP <=> dTTP. ATP + dTDP <=> ADP + dTTP (R02093, EC 2.7.4.6). Catalysed by nucleoside-diphosphate kinase: ndk.

Guanine ribonucleotide biosynthesis, IMP => GDP,GTP (module M00050, complete in this genome):
Step 1: IMP => Xanthosine 5'-phosphate. IMP + NAD+ + H2O <=> Xanthosine 5'-phosphate + NADH + H+ (R01130, EC 1.1.1.205). Catalysed by IMP dehydrogenase: guaB (ABUW_0162).
Step 2: Xanthosine 5'-phosphate => GMP. ATP + Xanthosine 5'-phosphate + Ammonia <=> AMP + Diphosphate + GMP (R01230, EC 6.3.5.2). Catalysed by GMP synthase (glutamine-hydrolysing): ABUW_1617, guaA (ABUW_3755). Alternatively: ATP + Xanthosine 5'-phosphate + L-Glutamine + H2O <=> AMP + Diphosphate + GMP + L-Glutamate (R01231, EC 6.3.5.2). Catalysed by GMP synthase (glutamine-hydrolysing): ABUW_1617, guaA.
Step 3: GMP <=> GDP. ATP + GMP <=> ADP + GDP (R00332, EC 2.7.4.8). Catalysed by guanylate kinase: gmk (ABUW_0311).
Step 4: GDP <=> GTP. ATP + GDP <=> ADP + GTP (R00330, EC 2.7.4.6). Catalysed by nucleoside-diphosphate kinase: ndk.

Pyrimidine ribonucleotide biosynthesis, UMP => UDP/UTP,CDP/CTP (module M00052, complete in this genome):
Step 1: UMP <=> UDP. ATP + UMP <=> ADP + UDP (R00158, EC 2.7.4.22). Catalysed by uridylate kinase: pyrH (ABUW_1735).
Step 2: UDP <=> UTP. ATP + UDP <=> ADP + UTP (R00156, EC 2.7.4.6). Catalysed by nucleoside-diphosphate kinase: ndk.
Step 3: UTP => CTP. ATP + UTP + Ammonia <=> ADP + Orthophosphate + CTP (R00571, EC 6.3.4.2). Catalysed by CTP synthase: pyrG (ABUW_1825). Alternatively: ATP + UTP + L-Glutamine + H2O <=> ADP + Orthophosphate + CTP + L-Glutamate (R00573, EC 6.3.4.2). Catalysed by CTP synthase: pyrG.
Step 4: CTP <=> CDP. ATP + CDP <=> ADP + CTP (R00570, EC 2.7.4.6). Catalysed by nucleoside-diphosphate kinase: ndk.

Adenine ribonucleotide degradation, AMP => Urate (module M00958, complete in this genome):
Step 1: AMP => IMP. Reaction R00181. No gene is listed for this step.
Step 2: IMP => Inosine. IMP + H2O <=> Inosine + Orthophosphate (R01126, EC 3.1.3.5, 3.1.3.-). Catalysed by 5'-nucleotidase: ABUW_2073; 5'/3'-nucleotidase: surE (ABUW_1130); GMP/IMP 5'-nucleotidase: ABUW_1750.
Step 3: From the substrate of step 1: AMP => Adenosine. AMP + H2O <=> Adenosine + Orthophosphate (R00183, EC 3.1.3.5). Catalysed by 5'-nucleotidase: ABUW_2073; 5'/3'-nucleotidase: surE.
Step 4: Adenosine => Inosine. Adenosine + H2O <=> Inosine + Ammonia (R01560, EC 3.5.4.4). Catalysed by adenosine deaminase: add2 (ABUW_3217); purine-nucleoside/S-methyl-5'-thioadenosine phosphorylase / adenosine deaminase: ABUW_3085.
Step 5: Inosine <=> Hypoxanthine. Inosine + Orthophosphate <=> Hypoxanthine + alpha-D-Ribose 1-phosphate (R01863, EC 2.4.2.1). Catalysed by purine-nucleoside/S-methyl-5'-thioadenosine phosphorylase / adenosine deaminase: ABUW_3085; purine/pyrimidine-nucleoside phosphorylase: ABUW_3555.
Step 6: Hypoxanthine => Xanthine. Hypoxanthine + NAD+ + H2O <=> Xanthine + NADH + H+ (R01768, EC 1.17.1.4). Catalysed by xanthine dehydrogenase small subunit: xdhA (ABUW_1196); xanthine dehydrogenase large subunit: xdhB (ABUW_1197).
Step 7: Xanthine => Urate. Xanthine + NAD+ + H2O <=> Urate + NADH + H+ (R02103, EC 1.17.1.4). Catalysed by xanthine dehydrogenase small subunit: xdhA; xanthine dehydrogenase large subunit: xdhB.

Adenine ribonucleotide biosynthesis, IMP => ADP,ATP (module M00049, complete in this genome):
Step 1: IMP => N6-(1,2-Dicarboxyethyl)-AMP. GTP + IMP + L-Aspartate <=> GDP + Orthophosphate + N6-(1,2-Dicarboxyethyl)-AMP (R01135, EC 6.3.4.4). Catalysed by adenylosuccinate synthase: purA (ABUW_2745).
Step 2: N6-(1,2-Dicarboxyethyl)-AMP => AMP. N6-(1,2-Dicarboxyethyl)-AMP <=> Fumarate + AMP (R01083, EC 4.3.2.2). Catalysed by adenylosuccinate lyase: purB (ABUW_1122).
Step 3: AMP <=> ADP. ATP + AMP <=> 2 ADP (R00127, EC 2.7.4.3). Catalysed by adenylate kinase: adk (ABUW_2873).
Step 4: ADP <=> ATP. ATP + NDP <=> ADP + Nucleoside triphosphate (R00331, EC 2.7.4.6). Catalysed by nucleoside-diphosphate kinase: ndk.

Guanine ribonucleotide degradation, GMP => Urate (module M00959, complete in this genome):
Step 1: GMP => Guanosine. GMP + H2O <=> Guanosine + Orthophosphate (R01227, EC 3.1.3.5, 3.1.3.-). Catalysed by 5'-nucleotidase: ABUW_2073; 5'/3'-nucleotidase: surE; GMP/IMP 5'-nucleotidase: ABUW_1750.
Step 2: Guanosine <=> Guanine. Guanosine + Orthophosphate <=> Guanine + alpha-D-Ribose 1-phosphate (R02147, EC 2.4.2.1). Catalysed by purine-nucleoside/S-methyl-5'-thioadenosine phosphorylase / adenosine deaminase: ABUW_3085; purine/pyrimidine-nucleoside phosphorylase: ABUW_3555.
Step 3: Guanine => Xanthine. Guanine + H2O <=> Xanthine + Ammonia (R01676, EC 3.5.4.3). Catalysed by guanine deaminase: guaD1 (ABUW_2561), guaD2 (ABUW_3895).
Step 4: Xanthine => Urate. Reaction R02103 (xdhA, xdhB), as in step 7 of module M00958.

Further reactions:
  Adenine => Hypoxanthine. Adenine + H2O <=> Hypoxanthine + Ammonia (R01244, EC 3.5.4.2). Catalysed by adenine deaminase: add1 (ABUW_2754).
  Hypoxanthine => IMP. IMP + Diphosphate <=> Hypoxanthine + 5-Phospho-alpha-D-ribose 1-diphosphate (R01132, EC 2.4.2.8). Catalysed by hypoxanthine phosphoribosyltransferase: hpt (ABUW_3897).
  dGTP => Deoxyguanosine. dGTP + H2O <=> Deoxyguanosine + Triphosphate (R01856, EC 3.1.5.1). Catalysed by dGTPase: dgt (ABUW_1001).
  dGMP => Deoxyguanosine. dGMP + H2O <=> Deoxyguanosine + Orthophosphate (R01968, EC 3.1.3.5). Catalysed by 5'-nucleotidase: ABUW_2073; 5'/3'-nucleotidase: surE.
  Guanine => GMP. GMP + Diphosphate <=> Guanine + 5-Phospho-alpha-D-ribose 1-diphosphate (R01229, EC 2.4.2.22, 2.4.2.8). Catalysed by hypoxanthine phosphoribosyltransferase: hpt; xanthine phosphoribosyltransferase: xpt (ABUW_0458).
  dGMP <=> dGDP. ATP + dGMP <=> ADP + dGDP (R02090, EC 2.7.4.8). Catalysed by guanylate kinase: gmk.
  Uracil => UMP. UMP + Diphosphate <=> Uracil + 5-Phospho-alpha-D-ribose 1-diphosphate (R00966, EC 2.4.2.9). Catalysed by uracil phosphoribosyltransferase: upp (ABUW_3164).
  UMP => Uridine. UMP + H2O <=> Uridine + Orthophosphate (R00963, EC 3.1.3.5). Catalysed by 5'-nucleotidase: ABUW_2073; 5'/3'-nucleotidase: surE.
  Uridine <=> Uracil. Uridine + Orthophosphate <=> Uracil + alpha-D-Ribose 1-phosphate (R01876, EC 2.4.2.2). Catalysed by purine/pyrimidine-nucleoside phosphorylase: ABUW_3555.
  CMP => Cytidine. CMP + H2O <=> Cytidine + Orthophosphate (R00511, EC 3.1.3.5). Catalysed by 5'-nucleotidase: ABUW_2073; 5'/3'-nucleotidase: surE.
  CMP <=> CDP. ATP + CMP <=> ADP + CDP (R00512, EC 2.7.4.25). Catalysed by CMP/dCMP kinase: cmk (ABUW_2243).
  Cytidine <=> Cytosine. Cytidine + Orthophosphate <=> Cytosine + alpha-D-Ribose 1-phosphate (R02296, EC 2.4.2.2). Catalysed by purine/pyrimidine-nucleoside phosphorylase: ABUW_3555.
  dUMP => dUDP. ATP + dUMP <=> ADP + dUDP (R02098, EC 2.7.4.9). Catalysed by dTMP kinase: tmk.
  dUMP => Deoxyuridine. dUMP + H2O <=> Deoxyuridine + Orthophosphate (R02102, EC 3.1.3.5). Catalysed by 5'-nucleotidase: ABUW_2073; 5'/3'-nucleotidase: surE.
  dCMP => Deoxycytidine. dCMP + H2O <=> Deoxycytidine + Orthophosphate (R01664, EC 3.1.3.5). Catalysed by 5'-nucleotidase: ABUW_2073; 5'/3'-nucleotidase: surE.
  dCMP <=> dCDP. ATP + dCMP <=> ADP + dCDP (R01665, EC 2.7.4.25). Catalysed by CMP/dCMP kinase: cmk.
  dCTP => dUTP. dCTP + H2O <=> dUTP + Ammonia (R02325, EC 3.5.4.13). Catalysed by dCTP deaminase: dcd (ABUW_3142).
  dTMP => Thymidine. dTMP + H2O <=> Thymidine + Orthophosphate (R01569, EC 3.1.3.5). Catalysed by 5'-nucleotidase: ABUW_2073; 5'/3'-nucleotidase: surE.
  Thymidine <=> Thymine. Thymidine + Orthophosphate <=> Thymine + 2-Deoxy-D-ribose 1-phosphate (R01570, EC 2.4.2.2). Catalysed by purine/pyrimidine-nucleoside phosphorylase: ABUW_3555.
  dTTP => dTMP. dTTP + H2O <=> dTMP + Diphosphate (R11323, EC 3.6.1.9, 3.6.1.-). Catalysed by nucleoside triphosphate diphosphatase: ABUW_3300; nucleoside triphosphate pyrophosphatase: maf1 (ABUW_0718).
  Adenosine <=> Adenine. Adenosine + Orthophosphate <=> Adenine + alpha-D-Ribose 1-phosphate (R01561, EC 2.4.2.1). Catalysed by purine-nucleoside/S-methyl-5'-thioadenosine phosphorylase / adenosine deaminase: ABUW_3085; purine/pyrimidine-nucleoside phosphorylase: ABUW_3555.
  Xanthine => Xanthosine 5'-phosphate. Xanthosine 5'-phosphate + Diphosphate <=> Xanthine + 5-Phospho-alpha-D-ribose 1-diphosphate (R02142, EC 2.4.2.22, 2.4.2.8). Catalysed by hypoxanthine phosphoribosyltransferase: hpt; xanthine phosphoribosyltransferase: xpt.
  Xanthosine 5'-phosphate => Xanthosine. Xanthosine 5'-phosphate + H2O <=> Xanthosine + Orthophosphate (R02719, EC 3.1.3.5). Catalysed by 5'-nucleotidase: ABUW_2073; 5'/3'-nucleotidase: surE.
  Xanthosine <=> Xanthine. Xanthosine + Orthophosphate <=> Xanthine + alpha-D-Ribose 1-phosphate (R02297, EC 2.4.2.1). Catalysed by purine/pyrimidine-nucleoside phosphorylase: ABUW_3555.
  ATP => AMP. ATP + H2O <=> AMP + Diphosphate (R00087, EC 3.6.1.9). Catalysed by nucleoside triphosphate diphosphatase: ABUW_3300.
  GTP => GMP. GTP + H2O <=> GMP + Diphosphate (R00426, EC 3.6.1.9). Catalysed by nucleoside triphosphate diphosphatase: ABUW_3300.
  UTP => UMP. UTP + H2O <=> UMP + Diphosphate (R00662, EC 3.6.1.9, 3.6.1.-). Catalysed by nucleoside triphosphate diphosphatase: ABUW_3300; nucleoside triphosphate pyrophosphatase: maf1.
  CTP => CMP. CTP + H2O <=> CMP + Diphosphate (R00515, EC 3.6.1.9, 3.6.1.-). Catalysed by nucleoside triphosphate diphosphatase: ABUW_3300; nucleoside triphosphate pyrophosphatase: maf1.
  XTP => Xanthosine 5'-phosphate. XTP + H2O <=> Xanthosine 5'-phosphate + Diphosphate (R02720, EC 3.6.1.66). Catalysed by XTP/dITP diphosphohydrolase: rdgB (ABUW_3409).
  dIDP <=> dITP. ATP + dIDP <=> ADP + dITP (R03530, EC 2.7.4.6). Catalysed by nucleoside-diphosphate kinase: ndk.
  dITP => 2'-Deoxyinosine 5'-phosphate. dITP + H2O <=> 2'-Deoxyinosine 5'-phosphate + Diphosphate (R03531, EC 3.6.1.66). Catalysed by XTP/dITP diphosphohydrolase: rdgB.
  2'-Deoxyinosine 5'-phosphate => Deoxyinosine. 2'-Deoxyinosine 5'-phosphate + H2O <=> Deoxyinosine + Orthophosphate (R12958, EC 3.1.3.5). Catalysed by 5'-nucleotidase: ABUW_2073; 5'/3'-nucleotidase: surE.
  IDP <=> ITP. ATP + IDP <=> ADP + ITP (R00722, EC 2.7.4.6). Catalysed by nucleoside-diphosphate kinase: ndk.
  dAMP <=> dADP. ATP + dAMP <=> ADP + dADP (R01547, EC 2.7.4.3). Catalysed by adenylate kinase: adk.
  dAMP => Deoxyadenosine. dAMP + H2O <=> Deoxyadenosine + Orthophosphate (R02088, EC 3.1.3.5). Catalysed by 5'-nucleotidase: ABUW_2073; 5'/3'-nucleotidase: surE.
  Deoxyadenosine => Deoxyinosine. Deoxyadenosine + H2O <=> Deoxyinosine + Ammonia (R02556, EC 3.5.4.4). Catalysed by adenosine deaminase: add2.

Modules complete in this genome:
  Adenine ribonucleotide biosynthesis, IMP => ADP,ATP (M00049)
  Guanine ribonucleotide biosynthesis, IMP => GDP,GTP (M00050)
  Pyrimidine ribonucleotide biosynthesis, UMP => UDP/UTP,CDP/CTP (M00052)
  Deoxyribonucleotide biosynthesis, ADP/GDP/CDP/UDP => dATP/dGTP/dCTP/dUTP (M00053)
  Pyrimidine deoxyribonucleotide biosynthesis, UDP => dTTP (M00938)
  Guanine ribonucleotide degradation, GMP => Urate (M00959)
  Adenine ribonucleotide degradation, AMP => Urate (M00958)
